439334.678 (emmamglass/ProbioticsAndWomensHealth): Limonene and pinene degradation
Organism: Mycobacterium avium subsp. hominissuis
10 reactions and 67 genes.
The model file names no subsystems; reactions are grouped by the subsystem or pathway that their identifiers have in BiGG, VMH, KEGG or MetaCyc, so a group may be only a fragment of its pathway.
Gene identifiers with a prefix, such as mav:MAV_4951, appear to be sequence matches in KEGG and can belong to other species.

- cis-2-Methyl-5-isopropylhexa-2,5-dienoyl-CoA + H2O ⇌ 3-Hydroxy-2,6-dimethyl-5-methylene-heptanoyl-CoA in the cytosol. cis-2-Methyl-5-isopropylhexa-2,5-dienoyl-CoA hydro-lyase (EC 4.2.1.17), encoded by mav:MAV_4951 or mav:MAV_1283 or psee:FRP1_23035 or mav:MAV_3524 or mao:MAP4_1428 or mavi:RC58_16325 or mpa:MAP_2904 or mpa:MAP_2306 or mcht:MCHIJ_42380 or mpa:MAP_0790 or mpa:MAP_4136 or mao:MAP4_4227 or mav:MAV_1195 or mav:MAV_1196 or mav:MAV_1028 or mpa:MAP_3087c or mpa:MAP_1197 or mao:MAP4_0676 or mav:MAV_0247 or mpa:MAP_0549c or mpa:MAP_0683 or mpa:MAP_2800 or mpa:MAP_0516c or sdf:ACG33_12435 or mpa:MAP_0909c or mpa:MAP_1482 or nca:Noca_0802 or mye:AB431_01850 or mhas:MHAS_00736 or afg:AFULGI_00007660 or mav:MAV_4499 or mpa:MAP_3949c or mpa:MAP_1486c.
- trans-2-Methyl-5-isopropylhexa-2,5-dienoyl-CoA + H2O ⇌ 3-Hydroxy-2,6-dimethyl-5-methylene-heptanoyl-CoA in the cytosol. trans-2-Methyl-5-isopropylhexa-2,5-dienoyl-CoA hydro-lyase (EC 4.2.1.17), encoded by mav:MAV_4951 or mav:MAV_1283 or psee:FRP1_23035 or mav:MAV_3524 or mao:MAP4_1428 or mavi:RC58_16325 or mpa:MAP_2904 or mpa:MAP_2306 or mcht:MCHIJ_42380 or mpa:MAP_0790 or mpa:MAP_4136 or mao:MAP4_4227 or mav:MAV_1195 or mav:MAV_1196 or mav:MAV_1028 or mpa:MAP_3087c or mpa:MAP_1197 or mao:MAP4_0676 or mav:MAV_0247 or mpa:MAP_0549c or mpa:MAP_0683 or mpa:MAP_2800 or mpa:MAP_0516c or sdf:ACG33_12435 or mpa:MAP_0909c or mpa:MAP_1482 or nca:Noca_0802 or mye:AB431_01850 or mhas:MHAS_00736 or afg:AFULGI_00007660 or mav:MAV_4499 or mpa:MAP_3949c or mpa:MAP_1486c.
- Perillaldehyde + H2O + NAD ⇌ Perillic acid + NADH + 2 H+ in the cytosol. Aldehyde:NAD+ oxidoreductase (EC 1.2.1.3), encoded by mav:MAV_1643 or mav:MAV_4946 or mav:MAV_1275 or mpa:MAP_0602 or mft:XA26_02710 or mpa:MAP_3566 or bph:Bphy_4700 or mit:OCO_33880 or mpa:MAP_0755 or mpa:MAP_2583c or mav:MAV_5202 or mpa:MAP_1658 or mav:MAV_4265.
- (4S,7R)-4-Isopropenyl-7-methyl-2-oxo-oxepanone + H2O → (3S)-6-Hydroxy-3-isopropenyl-heptanoate + H+ in the cytosol. 4-isopropenyl-7-methyloxepan-2-one lactonohydrolase (EC 3.1.1.83), encoded by rav:AAT18_08575 or mavi:RC58_08115 or brc:BCCGELA001_30945 or pla:Plav_1797 or mlv:CVS47_01889 or nad:NCTC11293_06010 or lmoi:VV02_08280 or age:AA314_00828 or tpx:Turpa_1186 or lmoi:VV02_16325 or mul:MUL_2832 or pmob:HG718_09215.
- (+)-Limonene + NADPH + O2 + H+ → Limonene oxide + H2O + NADP in the cytosol. limonene,NADPH:oxygen oxidoreductase (EC 1.14.13.107), encoded by mpa:MAP_1645 or sacg:FDZ84_00685 or mpa:MAP_0445c or sct:SCAT_0119 or myv:G155_01850 or sphj:BSL82_10485 or mche:BB28_02480.
- Limonene + NADH + O2 + H+ → (4S)-Limonene-1,2-epoxide + H2O + NAD in the cytosol. (S)-limonene,NADH:oxygen oxidoreductase (EC 1.14.13.107), encoded by mpa:MAP_1645 or sacg:FDZ84_00685 or mpa:MAP_0445c or sct:SCAT_0119 or myv:G155_01850 or sphj:BSL82_10485 or mche:BB28_02480.
- NADH + O2 + H+ + (+)-Limonene → H2O + NAD + Limonene oxide in the cytosol. Limonene 1,2-Monooxygenase (EC 1.14.13.107), encoded by mpa:MAP_1645 or sacg:FDZ84_00685 or mpa:MAP_0445c or sct:SCAT_0119 or myv:G155_01850 or sphj:BSL82_10485 or mche:BB28_02480.
- NADPH + O2 + H+ + Limonene → H2O + NADP + (4S)-Limonene-1,2-epoxide in the cytosol. (S)-limonene,NADPH:oxygen oxidoreductase (EC 1.14.13.107), encoded by mpa:MAP_1645 or sacg:FDZ84_00685 or mpa:MAP_0445c or sct:SCAT_0119 or myv:G155_01850 or sphj:BSL82_10485 or mche:BB28_02480.
- (1R,2R,4S)-1-methyl-4-(prop-1-en-2-yl)cyclohexane-1,2-diol → H2O + (4S)-Limonene-1,2-epoxide in the cytosol. limonene-1,2-epoxide hydrolase (EC 3.3.2.8), encoded by fri:FraEuI1c_4325 or mav:MAV_3633.
- Limonene-1,2-diol → Limonene oxide + H2O in the cytosol. limonene-1,2-epoxide hydrolase (EC 3.3.2.8), encoded by fri:FraEuI1c_4325 or mav:MAV_3633.